Reactions with no subsystem in an organism or community that the file does not name (part 17 of 23)
Subsystem of HMR_ecModel (SysBioChalmers/EnzymeConstrained_humanModels), a genome-scale metabolic model of an organism or community that the file does not name. It holds 7571 reactions and 3280 genes.

- → prot_O75452 in the extracellular. prot_O75452_exchange, encoded by RDH16 [unknown_109].
- → prot_O75460 in the extracellular. prot_O75460_exchange, encoded by ERN1.
- → prot_O75489 in the extracellular. prot_O75489_exchange, encoded by NDUFS3.
- → prot_O75509 in the extracellular. prot_O75509_exchange, encoded by TNFRSF21 [unknown_110].
- → prot_O75521 in the extracellular. prot_O75521_exchange, encoded by ECI2.
- → prot_O75575 in the extracellular. prot_O75575_exchange, encoded by CRCP [unknown_111].
- → prot_O75582 in the extracellular. prot_O75582_exchange, encoded by RPS6KA5.
- → prot_O75592 in the extracellular. prot_O75592_exchange, encoded by MYCBP2.
- → prot_O75594 in the extracellular. prot_O75594_exchange, encoded by PGLYRP1.
- → prot_O75600 in the extracellular. prot_O75600_exchange, encoded by GCAT [unknown_112].
- → prot_O75604 in the extracellular. prot_O75604_exchange, encoded by USP2.
- → prot_O75608 in the extracellular. prot_O75608_exchange, encoded by LYPLA1 [unknown_113].
- → prot_O75610 in the extracellular. prot_O75610_exchange, encoded by LEFTY1.
- → prot_O75643 in the extracellular. prot_O75643_exchange, encoded by SNRNP200.
- → prot_O75648 in the extracellular. prot_O75648_exchange, encoded by TRMU.
- → prot_O75676 in the extracellular. prot_O75676_exchange, encoded by RPS6KA4 [unknown_114].
- → prot_O75688 in the extracellular. prot_O75688_exchange, encoded by PPM1B.
- → prot_O75694 in the extracellular. prot_O75694_exchange, encoded by NUP155 [unknown_115].
- → prot_O75715 in the extracellular. prot_O75715_exchange, encoded by GPX5 [unknown_116].
- 4.14594e-07 prot_O75715 + pmet_HMR_1045 → hepoxilin A3 in the extracellular. (No7), no gene assigned.
- hepoxilin A3 → pmet_HMR_1045_REV in the extracellular. (reversible) (arm), no gene assigned.
- 4.14594e-07 prot_Q96SL4 + pmet_HMR_1045_REV → 12(S)-HPETE in the extracellular. (reversible) (No1), no gene assigned.
- 12(S)-HPETE → pmet_HMR_1045 in the extracellular. (arm), no gene assigned.
- 4.14594e-07 prot_Q96SL4 + pmet_HMR_1045 → hepoxilin A3 in the extracellular. (No1), no gene assigned.
- 1.32749e-08 prot_P30041 + pmet_HMR_1045 → hepoxilin A3 in the extracellular. (No2), no gene assigned.
- 4.14594e-07 prot_Q8TED1 + pmet_HMR_1045 → hepoxilin A3 in the extracellular. (No3), no gene assigned.
- 3.0525e-06 prot_P36969 + pmet_HMR_1045 → hepoxilin A3 in the extracellular. (No4), no gene assigned.
- 4.14594e-07 prot_P18283 + pmet_HMR_1045 → hepoxilin A3 in the extracellular. (No5), no gene assigned.
- 4.14594e-07 prot_P22352 + pmet_HMR_1045 → hepoxilin A3 in the extracellular. (No6), no gene assigned.
- 4.14594e-07 prot_Q98234 + pmet_HMR_1045 → hepoxilin A3 in the extracellular. (No8), no gene assigned.
- 1.32749e-08 prot_P30041 + pmet_HMR_1045_REV → 12(S)-HPETE in the extracellular. (reversible) (No2), no gene assigned.
- 4.14594e-07 prot_Q8TED1 + pmet_HMR_1045_REV → 12(S)-HPETE in the extracellular. (reversible) (No3), no gene assigned.
- 3.0525e-06 prot_P36969 + pmet_HMR_1045_REV → 12(S)-HPETE in the extracellular. (reversible) (No4), no gene assigned.
- 4.14594e-07 prot_P18283 + pmet_HMR_1045_REV → 12(S)-HPETE in the extracellular. (reversible) (No5), no gene assigned.
- 4.14594e-07 prot_P22352 + pmet_HMR_1045_REV → 12(S)-HPETE in the extracellular. (reversible) (No6), no gene assigned.
- 4.14594e-07 prot_O75715 + pmet_HMR_1045_REV → 12(S)-HPETE in the extracellular. (reversible) (No7), no gene assigned.
- 4.14594e-07 prot_Q98234 + pmet_HMR_1045_REV → 12(S)-HPETE in the extracellular. (reversible) (No8), no gene assigned.
- → prot_O75716 in the extracellular. prot_O75716_exchange, encoded by STK16 [unknown_117].
- → prot_O75747 in the extracellular. prot_O75747_exchange, encoded by PIK3C2G [unknown_118].
- → prot_O75752 in the extracellular. prot_O75752_exchange, encoded by B3GALNT1 [unknown_119].
- → prot_O75795 in the extracellular. prot_O75795_exchange, encoded by UGT2B17.
- → prot_O75828 in the extracellular. prot_O75828_exchange, encoded by CBR3 [unknown_120].
- → prot_O75845 in the extracellular. prot_O75845_exchange, encoded by SC5D [unknown_121].
- → prot_O75874 in the extracellular. prot_O75874_exchange, encoded by IDH1 [unknown_122].
- → prot_O75881 in the extracellular. prot_O75881_exchange, encoded by CYP7B1 [unknown_123].
- → prot_O75891 in the extracellular. prot_O75891_exchange, encoded by ALDH1L1 [unknown_124].
- → prot_O75897 in the extracellular. prot_O75897_exchange, encoded by SULT1C4.
- → prot_O75907 in the extracellular. prot_O75907_exchange, encoded by DGAT1.
- → prot_O75908 in the extracellular. prot_O75908_exchange, encoded by SOAT2.
- → prot_O75911 in the extracellular. prot_O75911_exchange, encoded by DHRS3.
- → prot_O75912 in the extracellular. prot_O75912_exchange, encoded by DGKI.
- → prot_O75914 in the extracellular. prot_O75914_exchange, encoded by PAK3.
- → prot_O75936 in the extracellular. prot_O75936_exchange, encoded by BBOX1.
- → prot_O75947 in the extracellular. prot_O75947_exchange, encoded by ATP5H [unknown_125].
- → prot_O75962 in the extracellular. prot_O75962_exchange, encoded by TRIO.
- → prot_O75964 in the extracellular. prot_O75964_exchange, encoded by ATP5L.
- → prot_O76039 in the extracellular. prot_O76039_exchange, encoded by CDKL5.
- → prot_O76050 in the extracellular. prot_O76050_exchange, encoded by NEURL1 [unknown_126].
- → prot_O76062 in the extracellular. prot_O76062_exchange, encoded by TM7SF2 [unknown_127].
- → prot_O76064 in the extracellular. prot_O76064_exchange, encoded by RNF8.
- → prot_O76074 in the extracellular. prot_O76074_exchange, encoded by PDE5A.
- → prot_O76083 in the extracellular. prot_O76083_exchange, encoded by PDE9A [unknown_128].
- → prot_O94759 in the extracellular. prot_O94759_exchange, encoded by TRPM2.
- → prot_O94760 in the extracellular. prot_O94760_exchange, encoded by DDAH1 [unknown_129].
- → prot_O94761 in the extracellular. prot_O94761_exchange, encoded by RECQL4.
- → prot_O94762 in the extracellular. prot_O94762_exchange, encoded by RECQL5 [unknown_130].
- → prot_O94766 in the extracellular. prot_O94766_exchange, encoded by B3GAT3.
- → prot_O94768 in the extracellular. prot_O94768_exchange, encoded by STK17B [unknown_131].
- → prot_O94777 in the extracellular. prot_O94777_exchange, encoded by DPM2.
- → prot_O94782 in the extracellular. prot_O94782_exchange, encoded by USP1.
- → prot_O94788 in the extracellular. prot_O94788_exchange, encoded by ALDH1A2.
- → prot_O94804 in the extracellular. prot_O94804_exchange, encoded by STK10.
- → prot_O94806 in the extracellular. prot_O94806_exchange, encoded by PRKD3.
- → prot_O94808 in the extracellular. prot_O94808_exchange, encoded by GFPT2 [unknown_132].
- → prot_O94823 in the extracellular. prot_O94823_exchange, encoded by ATP10B.
- → prot_O94921 in the extracellular. prot_O94921_exchange, encoded by CDK14.
- → prot_O94923 in the extracellular. prot_O94923_exchange, encoded by GLCE.
- → prot_O94925 in the extracellular. prot_O94925_exchange, encoded by GLS.
- → prot_O94966 in the extracellular. prot_O94966_exchange, encoded by USP19.
- → prot_O95045 in the extracellular. prot_O95045_exchange, encoded by UPP2 [unknown_133].
- → prot_O95050 in the extracellular. prot_O95050_exchange, encoded by INMT.
- → prot_O95059 in the extracellular. prot_O95059_exchange, encoded by RPP14.
- → prot_O95071 in the extracellular. prot_O95071_exchange, encoded by UBR5.
- → prot_O95139 in the extracellular. prot_O95139_exchange, encoded by NDUFB6.
- → prot_O95154 in the extracellular. prot_O95154_exchange, encoded by AKR7A3.
- → prot_O95155 in the extracellular. prot_O95155_exchange, encoded by UBE4B.
- → prot_O95167 in the extracellular. prot_O95167_exchange, encoded by NDUFA3 [unknown_134].
- → prot_O95168 in the extracellular. prot_O95168_exchange, encoded by NDUFB4.
- → prot_O95169 in the extracellular. prot_O95169_exchange, encoded by NDUFB8.
- → prot_O95178 in the extracellular. prot_O95178_exchange, encoded by NDUFB2 [unknown_135].
- → prot_O95237 in the extracellular. prot_O95237_exchange, encoded by LRAT.
- → prot_O95251 in the extracellular. prot_O95251_exchange, encoded by KAT7.
- → prot_O95260 in the extracellular. prot_O95260_exchange, encoded by ATE1 [unknown_136].
- → prot_O95263 in the extracellular. prot_O95263_exchange, encoded by PDE8B [unknown_137].
- → prot_O95271 in the extracellular. prot_O95271_exchange, encoded by TNKS.
- → prot_O95292 in the extracellular. prot_O95292_exchange, encoded by VAPB [unknown_138].
- → prot_O95298 in the extracellular. prot_O95298_exchange, encoded by NDUFC2 [unknown_139].
- → prot_O95299 in the extracellular. prot_O95299_exchange, encoded by NDUFA10 [unknown_140].
- → prot_O95302 in the extracellular. prot_O95302_exchange, encoded by FKBP9 [unknown_141].
- → prot_O95336 in the extracellular. prot_O95336_exchange, encoded by PGLS [unknown_142].
- → prot_O95340 in the extracellular. prot_O95340_exchange, encoded by PAPSS2 [unknown_143].
- → prot_O95363 in the extracellular. prot_O95363_exchange, encoded by FARS2.
- → prot_O95372 in the extracellular. prot_O95372_exchange, encoded by LYPLA2 [unknown_144].
- → prot_O95382 in the extracellular. prot_O95382_exchange, encoded by MAP3K6.
- → prot_O95394 in the extracellular. prot_O95394_exchange, encoded by PGM3.
- → prot_O95395 in the extracellular. prot_O95395_exchange, encoded by GCNT3 [unknown_145].
- → prot_O95427 in the extracellular. prot_O95427_exchange, encoded by PIGN [unknown_146].
- → prot_O95455 in the extracellular. prot_O95455_exchange, encoded by TGDS.
- → prot_O95470 in the extracellular. prot_O95470_exchange, encoded by SGPL1.
- → prot_O95477 in the extracellular. prot_O95477_exchange, encoded by ABCA1 [unknown_147].
- → prot_O95479 in the extracellular. prot_O95479_exchange, encoded by H6PD.
- → prot_O95497 in the extracellular. prot_O95497_exchange, encoded by VNN1.
- → prot_O95498 in the extracellular. prot_O95498_exchange, encoded by VNN2.
- → prot_O95544 in the extracellular. prot_O95544_exchange, encoded by NADK [unknown_148].
- → prot_O95568 in the extracellular. prot_O95568_exchange, encoded by METTL18 [unknown_149].
- → prot_O95573 in the extracellular. prot_O95573_exchange, encoded by ACSL3 [unknown_150].
- → prot_O95602 in the extracellular. prot_O95602_exchange, encoded by POLR1A.
- → prot_O95622 in the extracellular. prot_O95622_exchange, encoded by ADCY5 [unknown_151].
- → prot_O95628 in the extracellular. prot_O95628_exchange, encoded by CNOT4 [unknown_152].
- → prot_O95630 in the extracellular. prot_O95630_exchange, encoded by STAMBP [unknown_153].
- → prot_O95670 in the extracellular. prot_O95670_exchange, encoded by ATP6V1G2 [unknown_154].
- → prot_O95677 in the extracellular. prot_O95677_exchange, encoded by EYA4 [unknown_155].
- → prot_O95714 in the extracellular. prot_O95714_exchange, encoded by HERC2 [unknown_156].
- → prot_O95747 in the extracellular. prot_O95747_exchange, encoded by OXSR1 [unknown_157].
- → prot_O95749 in the extracellular. prot_O95749_exchange, encoded by GGPS1 [unknown_158].
- → prot_O95803 in the extracellular. prot_O95803_exchange, encoded by NDST3.
- → prot_O95819 in the extracellular. prot_O95819_exchange, encoded by MAP4K4.
- → prot_O95822 in the extracellular. prot_O95822_exchange, encoded by MLYCD.
- → prot_O95835 in the extracellular. prot_O95835_exchange, encoded by LATS1.
- → prot_O95848 in the extracellular. prot_O95848_exchange, encoded by NUDT14.
- → prot_O95861 in the extracellular. prot_O95861_exchange, encoded by BPNT1 [unknown_159].
- → prot_O95864 in the extracellular. prot_O95864_exchange, encoded by FADS2.
- → prot_O95865 in the extracellular. prot_O95865_exchange, encoded by DDAH2 [unknown_160].
- → prot_O95932 in the extracellular. prot_O95932_exchange, encoded by TGM6.
- → prot_O95954 in the extracellular. prot_O95954_exchange, encoded by FTCD.
- → prot_O95992 in the extracellular. prot_O95992_exchange, encoded by CH25H.
- → prot_O95998 in the extracellular. prot_O95998_exchange, encoded by IL18BP [unknown_161].
- → prot_O96000 in the extracellular. prot_O96000_exchange, encoded by NDUFB10 [unknown_162].
- → prot_O96009 in the extracellular. prot_O96009_exchange, encoded by NAPSA.
- → prot_O96013 in the extracellular. prot_O96013_exchange, encoded by PAK4 [unknown_163].
- → prot_O96017 in the extracellular. prot_O96017_exchange, encoded by CHEK2.
- → prot_O96024 in the extracellular. prot_O96024_exchange, encoded by B3GALT4 [unknown_164].
- → prot_O96028 in the extracellular. prot_O96028_exchange, encoded by NSD2.
- → prot_O96033 in the extracellular. prot_O96033_exchange, encoded by MOCS2 [unknown_165].
- → prot_P00156 in the extracellular. prot_P00156_exchange, encoded by MT-CYB [unknown_166].
- → prot_P00325 in the extracellular. prot_P00325_exchange, encoded by ADH1B [unknown_167].
- → prot_P00326 in the extracellular. prot_P00326_exchange, encoded by ADH1C.
- → prot_P00338 in the extracellular. prot_P00338_exchange, encoded by LDHA [unknown_168].
- → prot_P00352 in the extracellular. prot_P00352_exchange, encoded by ALDH1A1 [unknown_169].
- → prot_P00367 in the extracellular. prot_P00367_exchange, encoded by GLUD1 [unknown_170].
- → prot_P00374 in the extracellular. prot_P00374_exchange, encoded by DHFR [unknown_171].
- → prot_P00387 in the extracellular. prot_P00387_exchange, encoded by CYB5R3.
- → prot_P00390 in the extracellular. prot_P00390_exchange, encoded by GSR [unknown_172].
- → prot_P00395 in the extracellular. prot_P00395_exchange, encoded by MT-CO1 [unknown_173].
- → prot_P00403 in the extracellular. prot_P00403_exchange, encoded by MT-CO2 [unknown_174].
- → prot_P00414 in the extracellular. prot_P00414_exchange, encoded by MT-CO3 [unknown_175].
- → prot_P00439 in the extracellular. prot_P00439_exchange, encoded by PAH [unknown_176].
- → prot_P00441 in the extracellular. prot_P00441_exchange, encoded by SOD1 [unknown_177].
- → prot_P00450 in the extracellular. prot_P00450_exchange, encoded by CP [unknown_178].
- pmet_HMR_3991 + 0.00220022 prot_P00450 → 4 Fe3+ + 2 H2O in the extracellular. (No1), no gene assigned.
- ascorbate + 2 Fe3+ + 9.25926e-05 prot_Q53TN4 → dehydroascorbic acid + 2 Fe2+ + 2 H+ in the extracellular. (No1), no gene assigned.
- 4 Fe2+ + 4 H+ + O2 → pmet_HMR_3991 in the extracellular. (arm), no gene assigned.
- pmet_HMR_3991 + 0.00220022 prot_Q969F9 → 4 Fe3+ + 2 H2O in the extracellular. (No2), no gene assigned.
- Fe3+ → pmet_HMR_9196 in the extracellular. (arm), no gene assigned.
- pmet_HMR_3991 + 0.00220022 prot_Q16595 → 4 Fe3+ + 2 H2O in the extracellular. (No3), no gene assigned.
- pmet_HMR_3991 + 0.00220022 prot_P02794 → 4 Fe3+ + 2 H2O in the extracellular. (No4), no gene assigned.
- pmet_HMR_3991 + 0.00220022 prot_Q8N4E7 → 4 Fe3+ + 2 H2O in the extracellular. (No5), no gene assigned.
- → prot_P00480 in the extracellular. prot_P00480_exchange, encoded by OTC.
- → prot_P00488 in the extracellular. prot_P00488_exchange, encoded by F13A1.
- → prot_P00491 in the extracellular. prot_P00491_exchange, encoded by PNP [unknown_179].
- → prot_P00492 in the extracellular. prot_P00492_exchange, encoded by HPRT1 [unknown_180].
- → prot_P00505 in the extracellular. prot_P00505_exchange, encoded by GOT2.
- → prot_P00519 in the extracellular. prot_P00519_exchange, encoded by ABL1 [unknown_181].
- → prot_P00533 in the extracellular. prot_P00533_exchange, encoded by EGFR [unknown_182].
- → prot_P00540 in the extracellular. prot_P00540_exchange, encoded by MOS.
- → prot_P00558 in the extracellular. prot_P00558_exchange, encoded by PGK1 [unknown_183].
- → prot_P00568 in the extracellular. prot_P00568_exchange, encoded by AK1 [unknown_184].
- → prot_P00709 in the extracellular. prot_P00709_exchange, encoded by LALBA [unknown_185].
- → prot_P00813 in the extracellular. prot_P00813_exchange, encoded by ADA [unknown_186].
- deoxyadenosine + H2O + 1.54321e-06 prot_P00813 → deoxyinosine + NH3 in the extracellular. (No1), no gene assigned.
- → prot_P00846 in the extracellular. prot_P00846_exchange, encoded by MT-ATP6 [unknown_187].
- → prot_P00915 in the extracellular. prot_P00915_exchange, encoded by CA1 [unknown_188].
- → prot_P00918 in the extracellular. prot_P00918_exchange, encoded by CA2 [unknown_189].
- → prot_P00966 in the extracellular. prot_P00966_exchange, encoded by ASS1 [unknown_190].
- → prot_P01019 in the extracellular. prot_P01019_exchange, encoded by AGT [unknown_191].
- → prot_P02647 in the extracellular. prot_P02647_exchange, encoded by APOA1 [unknown_192].
- → prot_P02652 in the extracellular. prot_P02652_exchange, encoded by APOA2.
- → prot_P02753 in the extracellular. prot_P02753_exchange, encoded by RBP4.
- → prot_P02774 in the extracellular. prot_P02774_exchange, encoded by GC.
- → prot_P02794 in the extracellular. prot_P02794_exchange, encoded by FTH1 [unknown_193].
- → prot_P02795 in the extracellular. prot_P02795_exchange, encoded by MT2A.
- → prot_P03886 in the extracellular. prot_P03886_exchange, encoded by MT-ND1 [unknown_194].
- → prot_P03891 in the extracellular. prot_P03891_exchange, encoded by MT-ND2 [unknown_195].
- → prot_P03897 in the extracellular. prot_P03897_exchange, encoded by MT-ND3 [unknown_196].
- → prot_P03901 in the extracellular. prot_P03901_exchange, encoded by MT-ND4L [unknown_197].
- → prot_P03905 in the extracellular. prot_P03905_exchange, encoded by MT-ND4 [unknown_198].
- → prot_P03915 in the extracellular. prot_P03915_exchange, encoded by MT-ND5 [unknown_199].
- → prot_P03923 in the extracellular. prot_P03923_exchange, encoded by MT-ND6 [unknown_200].
- → prot_P03971 in the extracellular. prot_P03971_exchange, encoded by AMH.
- → prot_P04035 in the extracellular. prot_P04035_exchange, encoded by HMGCR [unknown_201].
- → prot_P04049 in the extracellular. prot_P04049_exchange, encoded by RAF1 [unknown_202].
- → prot_P04054 in the extracellular. prot_P04054_exchange, encoded by PLA2G1B.
- → prot_P04062 in the extracellular. prot_P04062_exchange, encoded by GBA [unknown_203].
- → prot_P04066 in the extracellular. prot_P04066_exchange, encoded by FUCA1.
- → prot_P04075 in the extracellular. prot_P04075_exchange, encoded by ALDOA [unknown_204].
- → prot_P04179 in the extracellular. prot_P04179_exchange, encoded by SOD2 [unknown_205].
- → prot_P04180 in the extracellular. prot_P04180_exchange, encoded by LCAT [unknown_206].
- → prot_P04181 in the extracellular. prot_P04181_exchange, encoded by OAT [unknown_207].
- → prot_P04183 in the extracellular. prot_P04183_exchange, encoded by TK1.
- → prot_P04406 in the extracellular. prot_P04406_exchange, encoded by GAPDH [unknown_208].
- → prot_P04424 in the extracellular. prot_P04424_exchange, encoded by ASL [unknown_209].
- → prot_P04626 in the extracellular. prot_P04626_exchange, encoded by ERBB2 [unknown_210].
- → prot_P04629 in the extracellular. prot_P04629_exchange, encoded by NTRK1.
- → prot_P04745 in the extracellular. prot_P04745_exchange, encoded by AMY1A.
- → prot_P04746 in the extracellular. prot_P04746_exchange, encoded by AMY2A [unknown_211].
- → prot_P04798 in the extracellular. prot_P04798_exchange, encoded by CYP1A1 [unknown_212].
- → prot_P04818 in the extracellular. prot_P04818_exchange, encoded by TYMS [unknown_213].
- → prot_P04843 in the extracellular. prot_P04843_exchange, encoded by RPN1.
- → prot_P04844 in the extracellular. prot_P04844_exchange, encoded by RPN2.
- → prot_P05023 in the extracellular. prot_P05023_exchange, encoded by ATP1A1.
- → prot_P05026 in the extracellular. prot_P05026_exchange, encoded by ATP1B1 [unknown_214].
- → prot_P05062 in the extracellular. prot_P05062_exchange, encoded by ALDOB [unknown_215].
- → prot_P05089 in the extracellular. prot_P05089_exchange, encoded by ARG1.
- → prot_P05091 in the extracellular. prot_P05091_exchange, encoded by ALDH2.
- → prot_P05093 in the extracellular. prot_P05093_exchange, encoded by CYP17A1 [unknown_216].
- 17alpha-hydroxypregnenolone [endoplasmic reticulum] + H+ [endoplasmic reticulum] + NADPH [endoplasmic reticulum] + 0.5 O2 [endoplasmic reticulum] + 0.0981547 prot_P05093 [extracellular] → acetaldehyde [endoplasmic reticulum] + dehydroepiandrosterone [endoplasmic reticulum] + H2O [endoplasmic reticulum] + NADP+ [endoplasmic reticulum]. (No1), no gene assigned.
- dehydroepiandrosterone + NAD+ → pmet_HMR_7954 in the endoplasmic reticulum. (arm), no gene assigned.
- dehydroepiandrosterone + NAD+ → pmet_HMR_1968 in the endoplasmic reticulum. (arm), no gene assigned.
- acetate + dehydroepiandrosterone + H2O + NADP+ → pmet_HMR_1960_REV in the endoplasmic reticulum. (reversible) (arm), no gene assigned.
- 17alpha-hydroxyprogesterone [endoplasmic reticulum] + H+ [endoplasmic reticulum] + NADPH [endoplasmic reticulum] + 0.5 O2 [endoplasmic reticulum] + 0.00575109 prot_P05093 [extracellular] → 4-androstene-3,17-dione [endoplasmic reticulum] + acetaldehyde [endoplasmic reticulum] + H2O [endoplasmic reticulum] + NADP+ [endoplasmic reticulum]. (No1), no gene assigned.
- 4-androstene-3,17-dione + H+ + NADPH + 2 O2 → pmet_HMR_7940 in the endoplasmic reticulum. (arm), no gene assigned.
- 4-androstene-3,17-dione + H+ + NADH → pmet_HMR_7955 in the endoplasmic reticulum. (arm), no gene assigned.
- 4-androstene-3,17-dione + H+ + NADPH → pmet_HMR_1974 in the endoplasmic reticulum. (arm), no gene assigned.
- 4-androstene-3,17-dione + H+ + NADPH → pmet_HMR_2015 in the endoplasmic reticulum. (arm), no gene assigned.
- 4-androstene-3,17-dione + acetate + H2O + NADP+ → pmet_HMR_1987_REV in the endoplasmic reticulum. (reversible) (arm), no gene assigned.
- 17alpha-hydroxypregnenolone [cytosol] + 2 H+ [cytosol] + 2 NADPH [cytosol] + O2 [cytosol] + 0.0981547 prot_P05093 [extracellular] → acetaldehyde [cytosol] + dehydroepiandrosterone [cytosol] + 2 H2O [cytosol] + 2 NADP+ [cytosol]. (No1), no gene assigned.
- acetaldehyde + H2O + NADP+ → pmet_HMR_4283 in the cytosol. (arm), no gene assigned.
- acetaldehyde + H2O + NAD+ → pmet_HMR_1568 in the cytosol. (arm), no gene assigned.
- dehydroepiandrosterone + NAD+ → pmet_HMR_1967 in the cytosol. (arm), no gene assigned.
- → prot_P05108 in the extracellular. prot_P05108_exchange, encoded by CYP11A1 [unknown_217].
- 20alpha,22beta dihydroxycholesterol [mitochondria] + H+ [mitochondria] + NADPH [mitochondria] + O2 [mitochondria] + 0.000173611 prot_P05108 [extracellular] → 2 H2O [mitochondria] + isocaproic-aldehyde [mitochondria] + NADP+ [mitochondria] + pregnenolone [mitochondria]. (No1), no gene assigned.
- 17alpha,20alpha-dihydroxycholesterol [cytosol] + 4 H+ [cytosol] + 2 O2 [cytosol] + 4 reduced adrenal ferredoxin [cytosol] + 0.000173611 prot_P05108 [extracellular] → 17alpha-hydroxypregnenolone [cytosol] + 3 H2O [cytosol] + isocaproic-aldehyde [cytosol] + 4 oxidized adrenal ferredoxin [cytosol]. (No1), no gene assigned.
- 17alpha-hydroxypregnenolone + NAD+ → pmet_HMR_7973 in the cytosol. (arm), no gene assigned.
- 17alpha-hydroxypregnenolone + H+ + NADPH + O2 → pmet_HMR_1959 in the cytosol. (arm), no gene assigned.
- 17alpha-hydroxypregnenolone + NAD+ → pmet_HMR_1982 in the cytosol. (arm), no gene assigned.
- H+ + isocaproic-aldehyde + NADPH → pmet_HMR_1931 in the cytosol. (arm), no gene assigned.
- cholesterol [mitochondria] + H+ [mitochondria] + NADPH [mitochondria] + 2 O2 [mitochondria] + 0.000666134 prot_P05108 [extracellular] → 2 H2O [mitochondria] + isocaproic-aldehyde [mitochondria] + NADP+ [mitochondria] + pregnenolone [mitochondria]. (No1), no gene assigned.
- → prot_P05129 in the extracellular. prot_P05129_exchange, encoded by PRKCG.
- → prot_P05160 in the extracellular. prot_P05160_exchange, encoded by F13B.
- → prot_P05164 in the extracellular. prot_P05164_exchange, encoded by MPO.
- → prot_P05165 in the extracellular. prot_P05165_exchange, encoded by PCCA.
- → prot_P05166 in the extracellular. prot_P05166_exchange, encoded by PCCB.
- → prot_P05177 in the extracellular. prot_P05177_exchange, encoded by CYP1A2.
- → prot_P05181 in the extracellular. prot_P05181_exchange, encoded by CYP2E1.
- 1,2-dibromoethane [cytosol] + H+ [cytosol] + NADPH [cytosol] + O2 [cytosol] + 1.17702e-05 prot_P05181 [extracellular] → 2-bromoacetaldehyde [cytosol] + H2O [cytosol] + hydrobromic acid [cytosol] + NADP+ [cytosol]. (No1), no gene assigned.
- 2-bromoacetaldehyde + GSH → pmet_HMR_7100 in the cytosol. (arm), no gene assigned.
- → prot_P05186 in the extracellular. prot_P05186_exchange, encoded by ALPL [unknown_218].
- pmet_HMR_4390 + 2.86074e-07 prot_P05186 → glycerone + Pi in the extracellular. (No1), no gene assigned.
- ATP + glycerone + 1.15117e-05 prot_Q3LXA3 → ADP + DHAP in the extracellular. (No1), no gene assigned.
- DHAP + H2O → pmet_HMR_4390 in the extracellular. (arm), no gene assigned.
- pmet_HMR_4390 + 2.86074e-07 prot_P05187 → glycerone + Pi in the extracellular. (No2), no gene assigned.
- glycerone + Pi → pmet_HMR_4390_REV in the extracellular. (reversible) (arm), no gene assigned.
- 2.86074e-07 prot_P05186 + pmet_HMR_4390_REV → DHAP + H2O in the extracellular. (reversible) (No1), no gene assigned.
- 2.86074e-07 prot_P05187 + pmet_HMR_4390_REV → DHAP + H2O in the extracellular. (reversible) (No2), no gene assigned.
- 2.86074e-07 prot_P10696 + pmet_HMR_4390_REV → DHAP + H2O in the extracellular. (reversible) (No3), no gene assigned.
- 2.86074e-07 prot_P09923 + pmet_HMR_4390_REV → DHAP + H2O in the extracellular. (reversible) (No4), no gene assigned.
- pmet_HMR_4390 + 2.86074e-07 prot_P10696 → glycerone + Pi in the extracellular. (No3), no gene assigned.
- pmet_HMR_4390 + 2.86074e-07 prot_P09923 → glycerone + Pi in the extracellular. (No4), no gene assigned.
- → prot_P05187 in the extracellular. prot_P05187_exchange, encoded by ALPP [unknown_219].
- → prot_P05413 in the extracellular. prot_P05413_exchange, encoded by FABP3.
- → prot_P05423 in the extracellular. prot_P05423_exchange, encoded by POLR3D.
- → prot_P05496 in the extracellular. prot_P05496_exchange, encoded by ATP5G1 [unknown_220].
- → prot_P05771 in the extracellular. prot_P05771_exchange, encoded by PRKCB.
- → prot_P06132 in the extracellular. prot_P06132_exchange, encoded by UROD.
- → prot_P06133 in the extracellular. prot_P06133_exchange, encoded by UGT2B4.
- → prot_P06213 in the extracellular. prot_P06213_exchange, encoded by INSR.
- → prot_P06239 in the extracellular. prot_P06239_exchange, encoded by LCK [unknown_221].
- → prot_P06241 in the extracellular. prot_P06241_exchange, encoded by FYN.
- → prot_P06276 in the extracellular. prot_P06276_exchange, encoded by BCHE.
- → prot_P06493 in the extracellular. prot_P06493_exchange, encoded by CDK1.
- → prot_P06576 in the extracellular. prot_P06576_exchange, encoded by ATP5B [unknown_222].
- → prot_P06732 in the extracellular. prot_P06732_exchange, encoded by CKM [unknown_223].
- → prot_P06733 in the extracellular. prot_P06733_exchange, encoded by ENO1 [unknown_224].
- → prot_P06737 in the extracellular. prot_P06737_exchange, encoded by PYGL.
- → prot_P06744 in the extracellular. prot_P06744_exchange, encoded by GPI.
- → prot_P06746 in the extracellular. prot_P06746_exchange, encoded by POLB.
- → prot_P06858 in the extracellular. prot_P06858_exchange, encoded by LPL [unknown_225].
- HDL + 5.76358e-07 prot_P06858 → 20 cholesterol + 160 cholesterol-ester pool + HDL remnant in the extracellular. (No1), no gene assigned.
- LDL + 5.76358e-07 prot_P06858 → 680 cholesterol + 1515 cholesterol-ester pool + LDL remnant in the extracellular. (No1), no gene assigned.
- → prot_P06865 in the extracellular. prot_P06865_exchange, encoded by HEXA [unknown_226].
- → prot_P06870 in the extracellular. prot_P06870_exchange, encoded by KLK1 [unknown_227].
- → prot_P07098 in the extracellular. prot_P07098_exchange, encoded by LIPF.
- → prot_P07099 in the extracellular. prot_P07099_exchange, encoded by EPHX1 [unknown_228].
- → prot_P07101 in the extracellular. prot_P07101_exchange, encoded by TH [unknown_229].
- → prot_P07148 in the extracellular. prot_P07148_exchange, encoded by FABP1 [unknown_230].
- → prot_P07195 in the extracellular. prot_P07195_exchange, encoded by LDHB [unknown_231].
- → prot_P07202 in the extracellular. prot_P07202_exchange, encoded by TPO [unknown_232].
- → prot_P07205 in the extracellular. prot_P07205_exchange, encoded by PGK2 [unknown_233].
- → prot_P07237 in the extracellular. prot_P07237_exchange, encoded by P4HB [unknown_234].
- → prot_P07311 in the extracellular. prot_P07311_exchange, encoded by ACYP1.
- → prot_P07327 in the extracellular. prot_P07327_exchange, encoded by ADH1A.
- → prot_P07332 in the extracellular. prot_P07332_exchange, encoded by FES [unknown_235].
- → prot_P07333 in the extracellular. prot_P07333_exchange, encoded by CSF1R.
- → prot_P07339 in the extracellular. prot_P07339_exchange, encoded by CTSD [unknown_236].
- → prot_P07451 in the extracellular. prot_P07451_exchange, encoded by CA3 [unknown_237].
- → prot_P07686 in the extracellular. prot_P07686_exchange, encoded by HEXB [unknown_238].
- → prot_P07711 in the extracellular. prot_P07711_exchange, encoded by CTSL [unknown_239].
- → prot_P07738 in the extracellular. prot_P07738_exchange, encoded by BPGM [unknown_240].
- → prot_P07741 in the extracellular. prot_P07741_exchange, encoded by APRT.
- AMP + PPi + 0.0292398 prot_P07741 → adenine + PRPP in the extracellular. (No1), no gene assigned.
- adenine + PRPP + 2.97725e-05 prot_P07741 → AMP + PPi in the extracellular. (reversible) (No1), no gene assigned.
- → prot_P07814 in the extracellular. prot_P07814_exchange, encoded by EPRS.
- → prot_P07858 in the extracellular. prot_P07858_exchange, encoded by CTSB [unknown_241].
- → prot_P07864 in the extracellular. prot_P07864_exchange, encoded by LDHC [unknown_242].
- → prot_P07902 in the extracellular. prot_P07902_exchange, encoded by GALT [unknown_243].
- → prot_P07919 in the extracellular. prot_P07919_exchange, encoded by UQCRH.
- → prot_P07947 in the extracellular. prot_P07947_exchange, encoded by YES1.
- → prot_P07948 in the extracellular. prot_P07948_exchange, encoded by LYN [unknown_244].
- → prot_P07949 in the extracellular. prot_P07949_exchange, encoded by RET [unknown_245].
- → prot_P07954 in the extracellular. prot_P07954_exchange, encoded by FH [unknown_246].
- → prot_P08069 in the extracellular. prot_P08069_exchange, encoded by IGF1R.
- → prot_P08236 in the extracellular. prot_P08236_exchange, encoded by GUSB.
- → prot_P08237 in the extracellular. prot_P08237_exchange, encoded by PFKM [unknown_247].
- → prot_P08243 in the extracellular. prot_P08243_exchange, encoded by ASNS.
- → prot_P08263 in the extracellular. prot_P08263_exchange, encoded by GSTA1 [unknown_248].
- → prot_P08294 in the extracellular. prot_P08294_exchange, encoded by SOD3 [unknown_249].
- 2 H+ + 2 O2- + 1.38889e-08 prot_P08294 → H2O2 + O2 in the extracellular. (No1), no gene assigned.
- → prot_P08311 in the extracellular. prot_P08311_exchange, encoded by CTSG.
- → prot_P08319 in the extracellular. prot_P08319_exchange, encoded by ADH4 [unknown_250].
- → prot_P08397 in the extracellular. prot_P08397_exchange, encoded by HMBS.
- → prot_P08559 in the extracellular. prot_P08559_exchange, encoded by PDHA1 [unknown_251].
- → prot_P08574 in the extracellular. prot_P08574_exchange, encoded by CYC1.
- → prot_P08575 in the extracellular. prot_P08575_exchange, encoded by PTPRC [unknown_252].
- → prot_P08581 in the extracellular. prot_P08581_exchange, encoded by MET [unknown_253].
- → prot_P08631 in the extracellular. prot_P08631_exchange, encoded by HCK [unknown_254].
- → prot_P08684 in the extracellular. prot_P08684_exchange, encoded by CYP3A4 [unknown_255].
- → prot_P08686 in the extracellular. prot_P08686_exchange, encoded by CYP21A2 [unknown_256].
- → prot_P08842 in the extracellular. prot_P08842_exchange, encoded by STS.
- → prot_P08922 in the extracellular. prot_P08922_exchange, encoded by ROS1.
- → prot_P09104 in the extracellular. prot_P09104_exchange, encoded by ENO2 [unknown_257].
- → prot_P09110 in the extracellular. prot_P09110_exchange, encoded by ACAA1 [unknown_258].
- → prot_P09172 in the extracellular. prot_P09172_exchange, encoded by DBH.
- → prot_P09210 in the extracellular. prot_P09210_exchange, encoded by GSTA2 [unknown_259].
- → prot_P09211 in the extracellular. prot_P09211_exchange, encoded by GSTP1 [unknown_260].
- → prot_P09246 in the extracellular. prot_P09246_exchange, encoded by DBP [unknown_261].
- → prot_P09417 in the extracellular. prot_P09417_exchange, encoded by QDPR [unknown_262].
- → prot_P09455 in the extracellular. prot_P09455_exchange, encoded by RBP1.
- → prot_P09467 in the extracellular. prot_P09467_exchange, encoded by FBP1.
- → prot_P09488 in the extracellular. prot_P09488_exchange, encoded by GSTM1 [unknown_263].
- → prot_P09543 in the extracellular. prot_P09543_exchange, encoded by CNP.
- → prot_P09601 in the extracellular. prot_P09601_exchange, encoded by HMOX1 [unknown_264].
- → prot_P09619 in the extracellular. prot_P09619_exchange, encoded by PDGFRB [unknown_265].
- → prot_P09622 in the extracellular. prot_P09622_exchange, encoded by DLD [unknown_266].
- → prot_P09668 in the extracellular. prot_P09668_exchange, encoded by CTSH.
- → prot_P09669 in the extracellular. prot_P09669_exchange, encoded by COX6C [unknown_267].
- → prot_P09769 in the extracellular. prot_P09769_exchange, encoded by FGR [unknown_268].
- → prot_P09848 in the extracellular. prot_P09848_exchange, encoded by LCT.
- → prot_P09874 in the extracellular. prot_P09874_exchange, encoded by PARP1 [unknown_269].
- → prot_P09884 in the extracellular. prot_P09884_exchange, encoded by POLA1.
- → prot_P09917 in the extracellular. prot_P09917_exchange, encoded by ALOX5.
- → prot_P09923 in the extracellular. prot_P09923_exchange, encoded by ALPI [unknown_270].
- → prot_P09960 in the extracellular. prot_P09960_exchange, encoded by LTA4H [unknown_271].
- → prot_P09972 in the extracellular. prot_P09972_exchange, encoded by ALDOC [unknown_272].
- → prot_P0C1S8 in the extracellular. prot_P0C1S8_exchange, encoded by WEE2.
- → prot_P0C7M7 in the extracellular. prot_P0C7M7_exchange, encoded by ACSM4.
- → prot_P0C7U3 in the extracellular. prot_P0C7U3_exchange, encoded by ZDHHC11B [unknown_273].
- → prot_P0C869 in the extracellular. prot_P0C869_exchange, encoded by PLA2G4B.
- → prot_P0CG30 in the extracellular. prot_P0CG30_exchange, encoded by GSTT2B [unknown_274].
- → prot_P0DMM9 in the extracellular. prot_P0DMM9_exchange, encoded by SULT1A3 [unknown_275].
- → prot_P0DMN0 in the extracellular. prot_P0DMN0_exchange, encoded by SULT1A4 [unknown_276].
- → prot_P0DN37 in the extracellular. prot_P0DN37_exchange, encoded by PPIAL4G.
- → prot_P0DP23 in the extracellular. prot_P0DP23_exchange, encoded by CALM1 [unknown_277].
- → prot_P10176 in the extracellular. prot_P10176_exchange, encoded by COX8A [unknown_278].
- → prot_P10234 in the extracellular. prot_P10234_exchange, encoded by DUT [unknown_279].
- → prot_P10253 in the extracellular. prot_P10253_exchange, encoded by GAA.
- → prot_P10398 in the extracellular. prot_P10398_exchange, encoded by ARAF [unknown_280].
- → prot_P10515 in the extracellular. prot_P10515_exchange, encoded by DLAT [unknown_281].
- → prot_P10586 in the extracellular. prot_P10586_exchange, encoded by PTPRF [unknown_282].
- → prot_P10599 in the extracellular. prot_P10599_exchange, encoded by TXN [unknown_283].
- → prot_P10606 in the extracellular. prot_P10606_exchange, encoded by COX5B.
- → prot_P10619 in the extracellular. prot_P10619_exchange, encoded by CTSA.
- → prot_P10620 in the extracellular. prot_P10620_exchange, encoded by MGST1 [unknown_284].
- → prot_P10632 in the extracellular. prot_P10632_exchange, encoded by CYP2C8.
- → prot_P10635 in the extracellular. prot_P10635_exchange, encoded by CYP2D6 [unknown_285].
- → prot_P10644 in the extracellular. prot_P10644_exchange, encoded by PRKAR1A [unknown_286].
- → prot_P10696 in the extracellular. prot_P10696_exchange, encoded by ALPPL2.
- → prot_P10721 in the extracellular. prot_P10721_exchange, encoded by KIT [unknown_287].
- → prot_P10746 in the extracellular. prot_P10746_exchange, encoded by UROS [unknown_288].
- → prot_P10768 in the extracellular. prot_P10768_exchange, encoded by ESD [unknown_289].
- → prot_P11086 in the extracellular. prot_P11086_exchange, encoded by PNMT.
- → prot_P11117 in the extracellular. prot_P11117_exchange, encoded by ACP2.
- → prot_P11150 in the extracellular. prot_P11150_exchange, encoded by LIPC [unknown_290].
- → prot_P11172 in the extracellular. prot_P11172_exchange, encoded by UMPS [unknown_291].
- → prot_P11177 in the extracellular. prot_P11177_exchange, encoded by PDHB.
- → prot_P11182 in the extracellular. prot_P11182_exchange, encoded by DBT.
- → prot_P11216 in the extracellular. prot_P11216_exchange, encoded by PYGB.
- → prot_P11217 in the extracellular. prot_P11217_exchange, encoded by PYGM.
- → prot_P11274 in the extracellular. prot_P11274_exchange, encoded by BCR.
- → prot_P11309 in the extracellular. prot_P11309_exchange, encoded by PIM1.
- → prot_P11310 in the extracellular. prot_P11310_exchange, encoded by ACADM [unknown_292].
- → prot_P11362 in the extracellular. prot_P11362_exchange, encoded by FGFR1.
- → prot_P11413 in the extracellular. prot_P11413_exchange, encoded by G6PD.
- → prot_P11498 in the extracellular. prot_P11498_exchange, encoded by PC [unknown_293].
- → prot_P11509 in the extracellular. prot_P11509_exchange, encoded by CYP2A6.
- → prot_P11511 in the extracellular. prot_P11511_exchange, encoded by CYP19A1 [unknown_294].
- → prot_P11586 in the extracellular. prot_P11586_exchange, encoded by MTHFD1.
- → prot_P11678 in the extracellular. prot_P11678_exchange, encoded by EPX.
- → prot_P11712 in the extracellular. prot_P11712_exchange, encoded by CYP2C9 [unknown_295].
- → prot_P11766 in the extracellular. prot_P11766_exchange, encoded by ADH5 [unknown_296].